iCHO_K1_published (KontoravdiLab/Bilevel-strain-design): LYSINE METABOLISM
Organism: an organism or community that the file does not name
11 reactions and 8 genes.

- H2O + H+ + 1-piperideine-6-carboxylate <-> L-allysine in the cytosol. AAPSAS, no gene assigned.
- L-allysine + H2O + NAD(1-) <-> L-2-aminoadipate(1-) + 2 H+ + NADH(2-) in the cytosol. L-2-Aminoadipate-6-semialdehyde:NAD+ 6-oxidoreductase Lysine degradation EC:1.2.1.31, encoded by 100756509.
- L-2-aminoadipate(1-) + 2-Oxoglutarate <-> 2-oxoadipate(2-) + L-glutamate(1-) in the cytosol. 2-aminoadipate transaminase, irreversible, encoded by 100771752.
- H2O + L-lysinium(1+) + O2 -> 6-amino-2-oxohexanoic acid + Hydrogen peroxide + Ammonium in the peroxisome. L-lysine oxidase, peroxisomal (EC 1.4.3.14), no gene assigned.
- 6-amino-2-oxohexanoic acid -> 1-piperideine-2-carboxylate + H2O in the peroxisome. PPD2CSPp, no gene assigned.
- 1-piperideine-2-carboxylate + H+ + NADH(2-) -> L-pipecolic acid; piperidine-2-carboxylic acid + NAD(1-) in the peroxisome. delta1-piperideine-2-carboxylate reductase, perixosomal (EC 1.5.1.1, 1.5.1.21), no gene assigned.
- L-pipecolic acid; piperidine-2-carboxylic acid + O2 -> Hydrogen peroxide + H+ + 1-piperideine-6-carboxylate in the peroxisome. L-pipecolate oxidase, peroxisomal (EC 1.5.3.7), encoded by 100765858.
- H2O + NAD(1-) + L-saccharopinate(1-) <-> L-allysine + L-glutamate(1-) + H+ + NADH(2-) in the mitochondria. N6-(L-1,3-Dicarboxypropyl)-L-lysine:NAD+ oxidoreductase; N6-(L-1,3-Dicarboxypropyl)-L-lysine:NAD+ oxidoreductase (L-glutamate-forming) Lysine degradation EC:1.5.1.9, no gene assigned.
- L-allysine + H2O + NAD(1-) -> L-2-aminoadipate(1-) + 2 H+ + NADH(2-) in the mitochondria. L-aminoadipate-semialdehyde dehydrogenase (NADH), mitochondrial (EC 1.2.1.31), encoded by 100756509.
- L-2-aminoadipate(1-) + 2-Oxoglutarate <-> 2-oxoadipate(2-) + L-glutamate(1-) in the mitochondria. L-2-Aminoadipate:2-oxoglutarate aminotransferase Lysine biosynthesis / Lysine degradation EC:2.6.1.39, no gene assigned.
- 2-oxoadipate(2-) + CoA + NAD(1-) -> CO2 + Glutaryl-CoA(5-); pentanedioyl-CoA + NADH(2-) in the mitochondria. 2-Oxoadipate:lipoamde 2-oxidoreductase(decarboxylating and acceptor-succinylating) (mitochondria) (EC 1.2.1.52, 1.2.4.2, 1.8.1.4), encoded by (100764862 and 100758466 and 100689437) or (100769436 and 100758466 and 100689437) or (100753689 and 100758466 and 100689437).